Aminosugar metabolism in Mycobacterium abscessus M94
Subsystem of AGORA2 Mycobacterium abscessus M94, a genome-scale metabolic model of Mycobacterium abscessus M94, version 2.01. It holds 10 reactions and 10 genes.
Reactions are grouped by the subsystem they have in other AGORA2 strains.

- N-acetyl-D-glucosamine 6-phosphate(2-) + H2O → Acetate + D-Glucosamine 6-phosphate in the cytoplasm. N-Acetylglucosamine-6-Phosphate Deacetylase (EC 3.5.1.25), encoded by S7W_RS19655. Rhea 22939; KEGG R02059; MetaNetX MNXR95528.
- D-Glucosamine 6-phosphate + H2O → D-Fructose 6-phosphate + Ammonium in the cytoplasm. Glucosamine-6-Phosphate Deaminase (EC 3.5.99.6), encoded by S7W_RS19660. Rhea 12175; KEGG R00765; MetaNetX MNXR99905.
- D-Fructose 6-phosphate + L-glutamine → D-Glucosamine 6-phosphate + L-glutamate in the cytoplasm. Glutamine-Fructose-6-Phosphate Transaminase (EC 2.6.1.16), encoded by 1158135.4.4957.peg. MetaNetX MNXR100107.
- N,N-diacetylchitobiose + H2O ⇌ 2 N-acetyl-D-glucosamine in the cytoplasm. Hexosaminidase (EC 3.2.1.52), encoded by S7W_RS07855. MetaNetX MNXR5635.
- N-Acetyl-D-glucosamine 1-phosphate + H+ + UTP → Diphosphate + UDP-N-acetyl-alpha-D-glucosamine(2-) in the cytoplasm. UDP-N-Acetylglucosamine Diphosphorylase (EC 2.7.7.23), encoded by 1158135.4.4530_5_4.peg. MetaNetX MNXR105033.
- UDP-N-acetyl-alpha-D-glucosamine(2-) ⇌ UDP-N-acetyl-D-mannosamine in the cytoplasm. UDP-N-acetylglucosamine 2-epimerase (EC 5.1.3.14), no gene assigned. MetaNetX MNXR55976.
- UDP-N-acetyl-D-mannosamine + Undecaprenyl diphospho N-acetyl-glucosamine ⇌ N-Acetyl-beta-D-mannosaminyl-1,4-N-acetyl-D- glucosaminyldiphosphoundecaprenol + H+ + UDP in the cytoplasm. beta-1,4-N-acetylmannosaminyltransferase (EC 2.4.1.187), no gene assigned. MetaNetX MNXR71097.
- UDP-N-acetyl-alpha-D-glucosamine(2-) ⇌ UDP-N-acetyl-D-galactosamine(2-) in the cytoplasm. UDP-N-Acetylglucosamine 4-Epimerase (EC 5.1.3.7), encoded by S7W_RS20185 or S7W_RS14420 or S7W_RS11135. MetaNetX MNXR55978.
- Phosphoenolpyruvate + UDP-N-acetyl-alpha-D-glucosamine(2-) ⇌ phosphate + UDP-N-acetyl-3-O-(1-carboxyvinyl)-D-glucosamine in the cytoplasm. UDP-N-acetylglucosamine 1-carboxyvinyltransferase (EC 2.5.1.7), encoded by S7W_RS06070. MetaNetX MNXR55980.
- UDP-D-galactose(2-) → UDP-D-galacto-1,4-furanose in the cytoplasm. UDPgalactopyranose mutase (EC 5.4.99.9), encoded by S7W_RS01910. MetaNetX MNXR55999.